One subsystem of 2702.107 (emmamglass/Gardnerella_Pangenome), a genome-scale metabolic model of Gardnerella vaginalis: 3 reactions and 6 genes.
The model file names no subsystems; reactions are grouped by the subsystem or pathway that their identifiers have in BiGG, VMH, KEGG or MetaCyc, so a group may be only a fragment of its pathway.
Gene identifiers with a prefix, such as sanw:G7063_06460, appear to be sequence matches in KEGG and can belong to other species.

1. Udp-N-Acetylmuramoyl-L-Alanyl-D-Glutamate:(L)-Meso-2,6-Diaminoheptanedioate Gamma-Ligase (Adp-Forming), EC 6.3.2.13
   meso-2,6-Diaminopimelate + UDP-N-acetylmuramoyl-L-alanyl-D-glutamate + ATP => UDP-N-acetylmuramoyl-L-alanyl-D-gamma-glutamyl-meso-2-6-diaminopimelate + ADP + Phosphate + H+  (cytosol)
   Genes: sanw:G7063_06460 or bad:BAD_1085 or smur:BWP33_05770

2. UDP-N-acetylmuramoyl-L-alanyl-D-glutamyl-meso-2,6-diaminopimeloyl-D-alanyl-D-alanine synthetase, EC 6.3.2.10, 6.3.2.15
   Ala-Ala + ATP + UDP-N-acetylmuramoyl-L-alanyl-D-gamma-glutamyl-meso-2-6-diaminopimelate <=> UDP-N-acetylmuramoyl-L-alanyl-D-glutamyl-6-carboxy-L-lysyl-D-alanyl- D-alanine + ADP + Phosphate + H+  (cytosol)
   Genes: gvg:HMPREF0421_20470 or slac:SKTS_14590

3. N-Succinyl-LL-2,6-diaminoheptanedioate amidohydrolase, EC 3.5.1.18
   N-Succinyl-L-2,6-diaminopimelate + H2O <=> LL-2,6-Diaminopimelate + Succinate  (cytosol)
   Genes: sgo:SGO_0459

Subsystem: Lysine biosynthesis